A KEGG organism pathway
Organism: Clostridium sp. OS1-26 (Prokaryotes > Bacteria > Clostridia > Clostridium)
The steps and any description are KEGG's general ones. This genome's genes are matched to them by orthology.
Only part of this genome's gene assignments is listed here.

Reactions
  dTDP-glucose => dTDP-4-oxo-6-deoxy-D-glucose. dTDP-glucose <=> dTDP-4-oxo-6-deoxy-D-glucose + H2O (R06513, EC 4.2.1.46). Catalysed by dTDP-glucose 4,6-dehydratase: rfbB (RCG18_03435), rfbB (RCG18_09380).

This pathway is Polyketide sugar unit biosynthesis - Clostridium sp. OS1-26.
KEGG pathway cloo00523
Class: Metabolism > Metabolism of terpenoids and polyketides
